One subsystem of Path2Models BMID000000141545, a genome-scale metabolic model of Bacteroides fragilis (strain 638R): 7 reactions and 22 genes.
The model assigns no subsystems; reactions are grouped by the KEGG pathway of their KEGG reaction, so a group may be only a fragment of its pathway. Arrows are two-way because the pipeline did not curate directions.

reaction | equation | compartment | EC | gene rule | PMID
L-Glutamine amidohydrolase | H2O + L-glutamine zwitterion <=> NH4(+) + L-glutamate | intracellular | 1.4.1.13, 1.4.7.1, 3.5.1.2, 3.5.1.38, 4.3.3.6, 6.3.5.4, 6.3.5.5 | BF638R_0460 or BF638R_1018 or BF638R_2353 or MetaCyc_GHND_442_MONOMER or MetaCyc_GHND_949_MONOMER or MetaCyc_GHND_2575_MONOMER or MetaCyc_GHND_2576_MONOMER or MetaCyc_GHND_2579_MONOMER or MetaCyc_GHND_3774_MONOMER | -
L-Glutamate:NADP+ oxidoreductase (deaminating) | H2O + NADP(+) + L-glutamate <=> H(+) + NH4(+) + 2-oxoglutarate + NADPH | intracellular | 1.4.1.13, 1.4.1.2, 1.4.1.3, 1.4.1.4 | BF638R_3436 or BF638R_3459 or BF638R_0594 or BF638R_0987 or BF638R_1601 or MetaCyc_GHND_949_MONOMER | -
L-glutamate:NAD+ oxidoreductase (deaminating) | H2O + NAD(+) + L-glutamate <=> H(+) + NADH(2-) + NH4(+) + 2-oxoglutarate | intracellular | 1.4.1.2, 1.4.1.3, 1.4.1.4 | BF638R_3436 or BF638R_3459 or BF638R_0594 or BF638R_0987 or BF638R_1601 or MetaCyc_GHND_3332_MONOMER or MetaCyc_GHND_3354_MONOMER | -
D-Glutamine amidohydrolase | NH4(+) + D-glutamate <=> D-glutamine + H2O | intracellular | 3.5.1.2, 3.5.1.35, 3.5.1.38 | BF638R_0460 | -
glutamate racemase | L-glutamate <=> D-glutamate | intracellular | 5.1.1.3 | BF638R_0510 or MetaCyc_GHND_490_MONOMER | -
UDP-N-acetylmuramoyl-L-alanine:D-glutamate ligase(ADP-forming) | H(+) + ADP + phosphate + UDP-N-acetylmuramoyl-L-alanyl-D-glutamate(4-) <=> UDP-N-acetylmuramoyl-L-alaninate(3-) + ATP + D-glutamate | intracellular | 6.3.2.9 | BF638R_0308 or MetaCyc_GHND_294_MONOMER | -
UDP-N-acetylmuramate:L-alanine ligase (ADP-forming) | H(+) + UDP-N-acetylmuramoyl-L-alaninate(3-) + ADP + phosphate <=> ATP + L-alanine zwitterion + UDP-N-acetyl-alpha-D-muramate | intracellular | 6.3.2.8 | BF638R_0305 or MetaCyc_GHND_291_MONOMER | -

Genes: BF638R_3436, BF638R_3459, BF638R_0594, BF638R_0987, BF638R_1601, MetaCyc_GHND_949_MONOMER, BF638R_0460, BF638R_1018, BF638R_2353, MetaCyc_GHND_442_MONOMER, MetaCyc_GHND_2575_MONOMER, MetaCyc_GHND_2576_MONOMER, MetaCyc_GHND_2579_MONOMER, MetaCyc_GHND_3774_MONOMER, BF638R_0305, MetaCyc_GHND_291_MONOMER, BF638R_0308, MetaCyc_GHND_294_MONOMER, BF638R_0510, MetaCyc_GHND_490_MONOMER, MetaCyc_GHND_3332_MONOMER, MetaCyc_GHND_3354_MONOMER

Subsystem: D-Glutamine and D-glutamate metabolism